One subsystem of 727.972 (emmamglass/PATHGENN), a genome-scale metabolic model of Haemophilus influenzae: 9 reactions and 20 genes.
The model file names no subsystems; reactions are grouped by the subsystem or pathway that their identifiers have in BiGG, VMH, KEGG or MetaCyc, so a group may be only a fragment of its pathway.
Identifiers like gbm:Gbem_1629 are KEGG genes, often of other species, which seem to stand in for this genome's matching genes.

- Selenate + ATP ⇌ Adenylylselenate + PPi in the cytosol. ATP:selenate adenylyltransferase (EC 2.7.7.4), encoded by gbm:Gbem_1629 or vta:A2771 or cry:B7495_10305 or rpe:RPE_1761 or cck:Ccar_10415 or pla:Plav_3064 or nio:NITINOP_1277.
- Selenite + 3 NADPH + 4 H+ ⇌ 3 H2O + 3 NADP + Selenide in the cytosol. Hydrogen selenide:NADP+ oxidoreductase (EC 1.8.1.-, 1.8.1.9), encoded by ipo:Ilyop_2474 or goq:ACH46_10195 or hiu:HIB_13160 or nge:Natgr_3698.
- H2O + ATP + Selenide ⇌ Phosphate + AMP + H+ + Selenophosphate in the cytosol. Selenide,Water Dikinase (EC 2.7.9.3), encoded by hiz:R2866_0388.
- Selenophosphate + L-Seryl-tRNA(Sec) ⇌ L-Selenocysteinyl-tRNA(Sec) + Phosphate + 2 H+ in the cytosol. Selenocysteine synthase (EC 2.9.1.1), encoded by hin:HI0708.
- Methylselenic acid + 2 NADPH + 3 H+ ⇌ 2 H2O + 2 NADP + Methaneselenol in the cytosol. methaneselenol:NADP+ oxidoreductase (EC 1.8.1.9), encoded by ipo:Ilyop_2474 or goq:ACH46_10195 or hiu:HIB_13160 or nge:Natgr_3698.
- Selenomethionine + H2O ⇌ Methaneselenol + NH3 + 2-Oxobutyrate in the cytosol. Selenomethionine methanethiol-lyase (deaminating) (EC 4.4.1.1, 4.4.1.11), encoded by cbi:CLJ_B0032.
- O-Phosphorylhomoserine + Selenocysteine ⇌ Phosphate + Selenocystathionine in the cytosol. O-phosphorylhomoserine phosphate-lyase (adding selenocysteine) (EC 2.5.1.48), encoded by hia:H733_0649.
- Selenocystathionine + H2O ⇌ NH3 + Pyruvate + Selenohomocysteine in the cytosol. Selenocystathionine L-homocysteine-lyase (deaminating) (EC 4.4.1.8), encoded by hic:NTHIC486_01685 or hil:HICON_13450.
- Selenohomocysteine + 5-Methyltetrahydropteroyltri-L-glutamate ⇌ Selenomethionine + Tetrahydropteroyltri-L-glutamate in the cytosol. 5-methyltetrahydropteroyltri-L-glutamate:L-selenohomocysteine Se-methyltransferase (EC 2.1.1.13, 2.1.1.14), encoded by hic:NTHIC486_00959 or daa:AKL17_2636 or hip:CGSHiEE_03520.

Subsystem: Selenocompound metabolism